# Metabolic pathways - Cottoperca gobio (part 2 of 13)
KEGG pathway cgob01100
Organism: Cottoperca gobio (Eukaryotes > Animals > Fishes > other Teleostei)
Derived from the reference map by orthology, which does not show that the pathway is active here.

De novo purine biosynthesis, PRPP + glutamine => IMP (module M00048, complete in this genome)
(6) Aminoimidazole ribotide <=> 5-Carboxyamino-1-(5-phospho-D-ribosyl)imidazole. Reaction R07404. No gene is listed for this step.
(7) 5-Carboxyamino-1-(5-phospho-D-ribosyl)imidazole <=> 1-(5-Phospho-D-ribosyl)-5-amino-4-imidazolecarboxylate. Reaction R07405. No gene is listed for this step.
- Alternative to steps 6-7: Aminoimidazole ribotide <=> 1-(5-Phospho-D-ribosyl)-5-amino-4-imidazolecarboxylate. 1-(5-Phospho-D-ribosyl)-5-amino-4-imidazolecarboxylate <=> Aminoimidazole ribotide + CO2 (R04209, EC 4.1.1.21). Catalysed by phosphoribosylaminoimidazole carboxylase / phosphoribosylaminoimidazole-succinocarboxamide synthase: paics (115007230).
(8) 1-(5-Phospho-D-ribosyl)-5-amino-4-imidazolecarboxylate <=> 1-(5'-Phosphoribosyl)-5-amino-4-(N-succinocarboxamide)-imidazole. ATP + 1-(5-Phospho-D-ribosyl)-5-amino-4-imidazolecarboxylate + L-Aspartate <=> ADP + Orthophosphate + 1-(5'-Phosphoribosyl)-5-amino-4-(N-succinocarboxamide)-imidazole (R04591, EC 6.3.2.6). Catalysed by phosphoribosylaminoimidazole carboxylase / phosphoribosylaminoimidazole-succinocarboxamide synthase: paics.
(9) 1-(5'-Phosphoribosyl)-5-amino-4-(N-succinocarboxamide)-imidazole <=> 1-(5'-Phosphoribosyl)-5-amino-4-imidazolecarboxamide. 1-(5'-Phosphoribosyl)-5-amino-4-(N-succinocarboxamide)-imidazole <=> Fumarate + 1-(5'-Phosphoribosyl)-5-amino-4-imidazolecarboxamide (R04559, EC 4.3.2.2). Catalysed by adenylosuccinate lyase: adsl (115012733).
(10) 1-(5'-Phosphoribosyl)-5-amino-4-imidazolecarboxamide <=> 1-(5'-Phosphoribosyl)-5-formamido-4-imidazolecarboxamide. 10-Formyltetrahydrofolate + 1-(5'-Phosphoribosyl)-5-amino-4-imidazolecarboxamide <=> Tetrahydrofolate + 1-(5'-Phosphoribosyl)-5-formamido-4-imidazolecarboxamide (R04560, EC 2.1.2.3). Catalysed by phosphoribosylaminoimidazolecarboxamide formyltransferase / IMP cyclohydrolase: atic (115006386).
(11) 1-(5'-Phosphoribosyl)-5-formamido-4-imidazolecarboxamide <=> IMP. IMP + H2O <=> 1-(5'-Phosphoribosyl)-5-formamido-4-imidazolecarboxamide (R01127, EC 3.5.4.10). Catalysed by phosphoribosylaminoimidazolecarboxamide formyltransferase / IMP cyclohydrolase: atic.

Lysine degradation, lysine => saccharopine => acetoacetyl-CoA (module M00032, complete in this genome)
(1) L-Lysine <=> N6-(L-1,3-Dicarboxypropyl)-L-lysine. N6-(L-1,3-Dicarboxypropyl)-L-lysine + NADP+ + H2O <=> L-Lysine + 2-Oxoglutarate + NADPH + H+ (R00716, EC 1.5.1.8). Catalysed by alpha-aminoadipic semialdehyde synthase: aass (115009199).
(2) N6-(L-1,3-Dicarboxypropyl)-L-lysine <=> L-2-Aminoadipate 6-semialdehyde. N6-(L-1,3-Dicarboxypropyl)-L-lysine + NAD+ + H2O <=> L-Glutamate + L-2-Aminoadipate 6-semialdehyde + NADH + H+ (R02313, EC 1.5.1.9). Catalysed by alpha-aminoadipic semialdehyde synthase: aass.
(3) L-2-Aminoadipate 6-semialdehyde <=> L-2-Aminoadipate. L-2-Aminoadipate 6-semialdehyde + NAD+ + H2O <=> L-2-Aminoadipate + NADH + H+ (R03102, EC 1.2.1.31). Catalysed by aldehyde dehydrogenase family 7 member A1: aldh7a1 (115006729). Alternatively: L-2-Aminoadipate 6-semialdehyde + NADP+ + H2O <=> L-2-Aminoadipate + NADPH + H+ (R03103, EC 1.2.1.31). Catalysed by aldehyde dehydrogenase family 7 member A1: aldh7a1.
(4) L-2-Aminoadipate <=> 2-Oxoadipate. L-2-Aminoadipate + 2-Oxoglutarate <=> 2-Oxoadipate + L-Glutamate (R01939, EC 2.6.1.39). Catalysed by kynurenine/2-aminoadipate aminotransferase: aadat (115024017).
(5) 2-Oxoadipate + Enzyme N6-(lipoyl)lysine => [Dihydrolipoyllysine-residue succinyltransferase] S-glutaryldihydrolipoyllysine. 2-Oxoadipate + Enzyme N6-(lipoyl)lysine <=> [Dihydrolipoyllysine-residue succinyltransferase] S-glutaryldihydrolipoyllysine + CO2 (R01940, EC 1.2.4.-). Catalysed by 2-oxoadipate dehydrogenase E1 component: dhtkd1 (115010070). Alternatively: 2-Oxoadipate + Thiamin diphosphate <=> 4-Carboxy-1-hydroxybutyryl-ThPP + CO2 (R13166, EC 1.2.4.-). Catalysed by 2-oxoadipate dehydrogenase E1 component: dhtkd1. Then: 4-Carboxy-1-hydroxybutyryl-ThPP + Enzyme N6-(lipoyl)lysine <=> [Dihydrolipoyllysine-residue succinyltransferase] S-glutaryldihydrolipoyllysine + Thiamin diphosphate (R13167, EC 1.2.4.-). Catalysed by 2-oxoadipate dehydrogenase E1 component: dhtkd1.
(6) [Dihydrolipoyllysine-residue succinyltransferase] S-glutaryldihydrolipoyllysine => Glutaryl-CoA. Glutaryl-CoA + Enzyme N6-(dihydrolipoyl)lysine <=> CoA + [Dihydrolipoyllysine-residue succinyltransferase] S-glutaryldihydrolipoyllysine (R02571, EC 2.3.1.61). Catalysed by 2-oxoglutarate dehydrogenase E2 component (dihydrolipoamide succinyltransferase): 115003831, dlst.
- Alternative to steps 5-6: 2-Oxoadipate <=> Glutaryl-CoA. 2-Oxoadipate + CoA + NAD+ <=> Glutaryl-CoA + CO2 + NADH + H+ (R01933, EC 1.2.1.-). Catalysed by dihydrolipoyl dehydrogenase: dld; 2-oxoglutarate dehydrogenase E2 component (dihydrolipoamide succinyltransferase): 115003831, dlst; 2-oxoadipate dehydrogenase E1 component: dhtkd1.
(7) New starting compound: Enzyme N6-(dihydrolipoyl)lysine <=> Enzyme N6-(lipoyl)lysine. Reaction R07618 (dld), as in step 6 of module M00009.
(8) From the product of step 6: Glutaryl-CoA <=> Crotonoyl-CoA. Glutaryl-CoA + Electron-transferring flavoprotein <=> Crotonoyl-CoA + Reduced electron-transferring flavoprotein + CO2 (R02488, EC 1.3.8.6). Catalysed by glutaryl-CoA dehydrogenase: 115012461, gcdha (115015597).
(9) Crotonoyl-CoA <=> (S)-3-Hydroxybutanoyl-CoA. Reaction R03026 (echs1, ehhadh, hadhab), as in step 26 of module M00087.
(10) (S)-3-Hydroxybutanoyl-CoA <=> Acetoacetyl-CoA. Reaction R01975 (hadh, ehhadh), as in step 27 of module M00087.

Methionine salvage pathway (module M00034, complete in this genome)
(1) L-Methionine <=> S-Adenosyl-L-methionine. Orthophosphate + Diphosphate + S-Adenosyl-L-methionine <=> ATP + L-Methionine + H2O (R00177, EC 2.5.1.6). Catalysed by S-adenosylmethionine synthetase: mat2b (115005675), mat2ab (115013709), mat2aa (115016641), mat2al (115016807), mat1a (115020181), 115025052.
(2) S-Adenosyl-L-methionine <=> S-Adenosylmethioninamine. S-Adenosyl-L-methionine + H+ <=> S-Adenosylmethioninamine + CO2 (R00178, EC 4.1.1.50). Catalysed by S-adenosylmethionine decarboxylase: amd1 (115003518).
(3) S-Adenosylmethioninamine <=> 5'-Methylthioadenosine. S-Adenosylmethioninamine + Putrescine <=> 5'-Methylthioadenosine + Spermidine (R01920, EC 2.5.1.16). Catalysed by spermidine synthase: srm (115010410).
(4) 5'-Methylthioadenosine <=> 5-Methylthio-D-ribose. Reaction R01401. No gene is listed for this step.
(5) 5-Methylthio-D-ribose <=> S-Methyl-5-thio-D-ribose 1-phosphate. Reaction R04143. No gene is listed for this step.
- Alternative to steps 4-5: 5'-Methylthioadenosine <=> S-Methyl-5-thio-D-ribose 1-phosphate. 5'-Methylthioadenosine + Orthophosphate <=> Adenine + S-Methyl-5-thio-D-ribose 1-phosphate (R01402, EC 2.4.2.28). Catalysed by 5'-methylthioadenosine phosphorylase: mtap (115009651).
(6) S-Methyl-5-thio-D-ribose 1-phosphate <=> S-Methyl-5-thio-D-ribulose 1-phosphate (R04420, EC 5.3.1.23). Catalysed by methylthioribose-1-phosphate isomerase: mri1 (115007654).
(7) S-Methyl-5-thio-D-ribulose 1-phosphate <=> 2,3-Diketo-5-methylthiopentyl-1-phosphate. S-Methyl-5-thio-D-ribulose 1-phosphate <=> 2,3-Diketo-5-methylthiopentyl-1-phosphate + H2O (R07392, EC 4.2.1.109). Catalysed by methylthioribulose-1-phosphate dehydratase: apip (115006446).
(8) 2,3-Diketo-5-methylthiopentyl-1-phosphate <=> 2-Hydroxy-3-keto-5-methylthiopentenyl-1-phosphate. Reaction R07393. No gene is listed for this step.
(9) 2-Hydroxy-3-keto-5-methylthiopentenyl-1-phosphate <=> 1,2-Dihydroxy-5-(methylthio)pent-1-en-3-one. Reaction R07394. No gene is listed for this step.
- Alternative to steps 8-9: 2,3-Diketo-5-methylthiopentyl-1-phosphate <=> 1,2-Dihydroxy-5-(methylthio)pent-1-en-3-one. 2,3-Diketo-5-methylthiopentyl-1-phosphate + H2O <=> 1,2-Dihydroxy-5-(methylthio)pent-1-en-3-one + Orthophosphate (R07395, EC 3.1.3.77). Catalysed by enolase-phosphatase E1: enoph1 (115017236).
(10) 1,2-Dihydroxy-5-(methylthio)pent-1-en-3-one <=> 4-Methylthio-2-oxobutanoic acid. 1,2-Dihydroxy-5-(methylthio)pent-1-en-3-one + Oxygen <=> 4-Methylthio-2-oxobutanoic acid + Formate (R07364, EC 1.13.11.54). Catalysed by 1,2-dihydroxy-3-keto-5-methylthiopentene dioxygenase: adi1 (115027065).
(11) 4-Methylthio-2-oxobutanoic acid <=> L-Methionine. 4-Methylthio-2-oxobutanoic acid + L-Glutamate <=> L-Methionine + 2-Oxoglutarate (R07396, EC 2.6.1.5). Catalysed by tyrosine aminotransferase: tat (115010010).

Gluconeogenesis, oxaloacetate => fructose-6P (module M00003, complete in this genome)
(1) Oxaloacetate <=> Phosphoenolpyruvate. GTP + Oxaloacetate <=> GDP + Phosphoenolpyruvate + CO2 (R00431, EC 4.1.1.32). Catalysed by phosphoenolpyruvate carboxykinase (GTP): pck1 (115008379), pck2 (115025351). Alternatively: ITP + Oxaloacetate <=> IDP + Phosphoenolpyruvate + CO2 (R00726, EC 4.1.1.32). Catalysed by phosphoenolpyruvate carboxykinase (GTP): pck1, pck2.
(2) Phosphoenolpyruvate <=> 2-Phospho-D-glycerate. Reaction R00658 (115004495, eno1b, eno1a, eno2, 115020747, eno4), as in step 9 of module M00001.
(3) 2-Phospho-D-glycerate <=> 3-Phospho-D-glycerate. Reaction R01518 (pgam1b, pgam2, pgam1, bpgm), as in step 8 of module M00001.
(4) 3-Phospho-D-glycerate <=> 3-Phospho-D-glyceroyl phosphate. Reaction R01512 (pgk1), as in step 7 of module M00001.
(5) 3-Phospho-D-glyceroyl phosphate <=> D-Glyceraldehyde 3-phosphate. Reaction R01061 (115015592, gapdh), as in step 6 of module M00001.
(6) D-Glyceraldehyde 3-phosphate <=> Glycerone phosphate. Reaction R01015 (tpi1a), as in step 5 of module M00001.
(7) Glycerone phosphate + D-Glyceraldehyde 3-phosphate <=> D-Fructose 1,6-bisphosphate. Reaction R01068 (aldob, aldoca, aldocb, aldoab), as in step 4 of module M00001.
(8) D-Fructose 1,6-bisphosphate <=> D-Fructose 6-phosphate. D-Fructose 1,6-bisphosphate + H2O <=> D-Fructose 6-phosphate + Orthophosphate (R00762, EC 3.1.3.11). Catalysed by fructose-1,6-bisphosphatase I: fbp1a (115013904), fbp1b (115017155).

Adenine ribonucleotide degradation, AMP => Urate (module M00958, complete in this genome)
(1) AMP <=> IMP. AMP + H2O <=> IMP + Ammonia (R00181, EC 3.5.4.6). Catalysed by AMP deaminase: ampd2a (115008177), ampd3b (115010168), ampd1 (115010430), ampd2b (115011208), ampd3a (115026916).
(2) IMP <=> Inosine. IMP + H2O <=> Inosine + Orthophosphate (R01126, EC 3.1.3.5). Catalysed by 5'-nucleotidase: nt5c2b (115007821), 115009232, nt5c1aa (115015667), 115016961, nt5c2a (115019921), nt5m (115025031), 115027512, 115027722, 115027723; 5'-nucleotidase: 115004062, 115027195.
(3) From the substrate of step 1: AMP <=> Adenosine. AMP + H2O <=> Adenosine + Orthophosphate (R00183, EC 3.1.3.5). Catalysed by 5'-nucleotidase: nt5c2b, 115009232, nt5c1aa, 115016961, nt5c2a, nt5m, 115027512, 115027722, 115027723; 5'-nucleotidase: 115004062, 115027195.
(4) Adenosine <=> Inosine. Adenosine + H2O <=> Inosine + Ammonia (R01560, EC 3.5.4.4). Catalysed by adenosine deaminase: ada (115010415); adenosine deaminase CECR1: ada2a (115009778).
(5) Inosine <=> Hypoxanthine. Inosine + Orthophosphate <=> Hypoxanthine + alpha-D-Ribose 1-phosphate (R01863, EC 2.4.2.1). Catalysed by purine-nucleoside phosphorylase: pnp4b (115005235), pnp4a (115008498), pnp6 (115009798), pnp5b (115023082), pnp5a (115023712).
(6) Hypoxanthine <=> Xanthine. Hypoxanthine + NAD+ + H2O <=> Xanthine + NADH + H+ (R01768, EC 1.17.1.4). Catalysed by xanthine dehydrogenase/oxidase: xdh (115004954). Alternatively: Hypoxanthine + Oxygen + H2O <=> Xanthine + Hydrogen peroxide (R01769, EC 1.17.3.2). Catalysed by xanthine dehydrogenase/oxidase: xdh.
(7) Xanthine <=> Urate. Xanthine + NAD+ + H2O <=> Urate + NADH + H+ (R02103, EC 1.17.1.4). Catalysed by xanthine dehydrogenase/oxidase: xdh. Alternatively: Xanthine + H2O + Oxygen <=> Urate + Hydrogen peroxide (R02107, EC 1.17.3.2). Catalysed by xanthine dehydrogenase/oxidase: xdh.

Deoxyribonucleotide biosynthesis, ADP/GDP/CDP/UDP => dATP/dGTP/dCTP/dUTP (module M00053, complete in this genome)
(1) ADP <=> dADP. dADP + Thioredoxin disulfide + H2O <=> Thioredoxin + ADP (R02017, EC 1.17.4.1). Catalysed by ribonucleoside-diphosphate reductase subunit M1: 115017304, 115018713; ribonucleoside-diphosphate reductase subunit M2: rrm2 (115006257), rrm2b (115015625).
(2) dADP <=> dATP. ATP + dADP <=> ADP + dATP (R01137, EC 2.7.4.6). Catalysed by nucleoside-diphosphate kinase: nme6 (115003598), 115005094, nme7 (115006707), nme3 (115011727), nme4 (115011832), nme2a (115024720); adenylate/nucleoside-diphosphate kinase: ak9 (115003497).
(3) New starting compound: GDP <=> dGDP. dGDP + Thioredoxin disulfide + H2O <=> GDP + Thioredoxin (R02019, EC 1.17.4.1). Catalysed by ribonucleoside-diphosphate reductase subunit M1: 115017304, 115018713; ribonucleoside-diphosphate reductase subunit M2: rrm2, rrm2b.
(4) dGDP <=> dGTP. ATP + dGDP <=> ADP + dGTP (R01857, EC 2.7.4.6). Catalysed by nucleoside-diphosphate kinase: nme6, 115005094, nme7, nme3, nme4, nme2a; adenylate/nucleoside-diphosphate kinase: ak9.
(5) New starting compound: CDP <=> dCDP. dCDP + Thioredoxin disulfide + H2O <=> Thioredoxin + CDP (R02024, EC 1.17.4.1). Catalysed by ribonucleoside-diphosphate reductase subunit M1: 115017304, 115018713; ribonucleoside-diphosphate reductase subunit M2: rrm2, rrm2b.
(6) dCDP <=> dCTP. ATP + dCDP <=> ADP + dCTP (R02326, EC 2.7.4.6). Catalysed by nucleoside-diphosphate kinase: nme6, 115005094, nme7, nme3, nme4, nme2a; adenylate/nucleoside-diphosphate kinase: ak9.
(7) New starting compound: UDP <=> dUDP. dUDP + Thioredoxin disulfide + H2O <=> Thioredoxin + UDP (R02018, EC 1.17.4.1). Catalysed by ribonucleoside-diphosphate reductase subunit M1: 115017304, 115018713; ribonucleoside-diphosphate reductase subunit M2: rrm2, rrm2b.
(8) dUDP <=> dUTP. ATP + dUDP <=> ADP + dUTP (R02331, EC 2.7.4.6). Catalysed by nucleoside-diphosphate kinase: nme6, 115005094, nme7, nme3, nme4, nme2a; adenylate/nucleoside-diphosphate kinase: ak9.

Glucuronate pathway (uronate pathway) (module M00014, complete in this genome)
(1) UDP-glucose <=> UDP-glucuronate. UDP-glucose + H2O + 2 NAD+ <=> UDP-glucuronate + 2 NADH + 2 H+ (R00286, EC 1.1.1.22). Catalysed by UDPglucose 6-dehydrogenase: ugdh (115011453).
(2) UDP-glucuronate <=> beta-D-Glucuronoside. UDP-glucuronate + ROH <=> UDP + beta-D-Glucuronoside (R01383, EC 2.4.1.17). Catalysed by glucuronosyltransferase: 115004135, 115004151, 115013093, 115013112, 115013816, 115018774, 115022454, 115025952, 115027341, 115027349, 115028733.
(3) beta-D-Glucuronoside <=> D-Glucuronate. H2O + beta-D-Glucuronoside <=> D-Glucuronate + Alcohol (R01478, EC 3.2.1.31). Catalysed by beta-glucuronidase: gusb (115019304); klotho: kl (115018775).
(4) D-Glucuronate <=> L-Gulonate. L-Gulonate + NADP+ <=> D-Glucuronate + NADPH + H+ (R01481, EC 1.1.1.2). Catalysed by alcohol dehydrogenase (NADP+): akr1a1b (115006648), akr1a1a (115013352).
(5) L-Gulonate <=> 3-Dehydro-L-gulonate. L-Gulonate + NAD+ <=> 3-Dehydro-L-gulonate + NADH + H+ (R02640, EC 1.1.1.45). Catalysed by L-gulonate 3-dehydrogenase: cryl1 (115026817).
(6) 3-Dehydro-L-gulonate <=> L-Xylulose. Reaction R01905. No gene is listed for this step.
(7) L-Xylulose <=> Xylitol. Xylitol + NADP+ <=> L-Xylulose + NADPH + H+ (R01904, EC 1.1.1.10). Catalysed by L-xylulose reductase: dcxr (115024220).
(8) Xylitol <=> D-Xylulose. Xylitol + NAD+ <=> D-Xylulose + NADH + H+ (R01896, EC 1.1.1.14). Catalysed by L-iditol 2-dehydrogenase: sord (115006437).
(9) D-Xylulose <=> D-Xylulose 5-phosphate. ATP + D-Xylulose <=> ADP + D-Xylulose 5-phosphate (R01639, EC 2.7.1.17). Catalysed by xylulokinase: xylb (115006141).

Heparan sulfate degradation (module M00078, complete in this genome)
(1) Heparan sulfate <=> (GlcA)2 (GlcN)1 (GlcNAc)1 (LIdoA)1 (S)4. Heparan sulfate + H2O <=> Heparan sulfate + G13034 (R07811, EC 3.2.1.166, 3.2.1.-). Catalysed by heparanase: hpse (115005073); heparanase 2: hpse2 (115020089).
(2) (GlcA)2 (GlcN)1 (GlcNAc)1 (LIdoA)1 (S)4 <=> (GlcA)2 (GlcN)1 (GlcNAc)1 (LIdoA)1 (S)3. G13034 + H2O <=> G13035 + Sulfate (R07812, EC 3.1.6.13). Catalysed by iduronate 2-sulfatase: ids (115014997).
(3) (GlcA)2 (GlcN)1 (GlcNAc)1 (LIdoA)1 (S)3 <=> (GlcA)2 (GlcN)1 (GlcNAc)1 (S)3. G13035 + H2O <=> G13036 + L-Iduronic acid (R07813, EC 3.2.1.76). Catalysed by L-iduronidase: idua (115012953).
(4) (GlcA)2 (GlcN)1 (GlcNAc)1 (S)3 <=> (GlcA)2 (GlcN)1 (GlcNAc)1 (S)2. G13036 + H2O <=> G13037 + Sulfate (R07814, EC 3.10.1.1). Catalysed by N-sulfoglucosamine sulfohydrolase: sgsh (115007890).
(5) (GlcA)2 (GlcN)1 (GlcNAc)1 (S)2 <=> (GlcA)2 (GlcNAc)2 (S)2. Acetyl-CoA + G13037 <=> CoA + G13038 (R07815, EC 2.3.1.78). Catalysed by heparan-alpha-glucosaminide N-acetyltransferase: hgsnat (115015167), 115020240.
(6) (GlcA)2 (GlcNAc)2 (S)2 <=> (GlcA)2 (GlcNAc)1 (S)2. G13038 + H2O <=> G13039 + N-Acetyl-D-glucosamine (R07816, EC 3.2.1.50). Catalysed by alpha-N-acetylglucosaminidase: naglu (115024533).
(7) (GlcA)2 (GlcNAc)1 (S)2 <=> (GlcA)2 (GlcNAc)1 (S)1. Reaction R07817. No gene is listed for this step.
(8) (GlcA)2 (GlcNAc)1 (S)1 <=> (GlcA)1 (GlcNAc)1 (S)1. G13040 + H2O <=> G09660 + D-Glucuronate (R07818, EC 3.2.1.31). Catalysed by beta-glucuronidase: gusb.
(9) (GlcA)1 (GlcNAc)1 (S)1 <=> (GlcA)1 (GlcNAc)1. G09660 + H2O <=> G02632 + Sulfate (R07819, EC 3.1.6.14). Catalysed by N-acetylglucosamine-6-sulfatase: gnsb (115016478), gnsa (115028236).

beta-Oxidation, peroxisome, VLCFA (module M00861, complete in this genome)
(1) (6Z,9Z,12Z,15Z,18Z,21Z)-Tetracosahexaenoyl-CoA => (2E,6Z,9Z,12Z,15Z,18Z,21Z)-Tetracosaheptaenoyl-CoA. (6Z,9Z,12Z,15Z,18Z,21Z)-Tetracosahexaenoyl-CoA + Oxygen <=> (2E,6Z,9Z,12Z,15Z,18Z,21Z)-Tetracosaheptaenoyl-CoA + Hydrogen peroxide (R07934, EC 1.3.3.6). Catalysed by acyl-CoA oxidase: acox1, acox3.
(2) (2E,6Z,9Z,12Z,15Z,18Z,21Z)-Tetracosaheptaenoyl-CoA => (3R,6Z,9Z,12Z,15Z,18Z,21Z)-3-Hydroxytetracosahexaenoyl-CoA. (3R,6Z,9Z,12Z,15Z,18Z,21Z)-3-Hydroxytetracosahexaenoyl-CoA <=> (2E,6Z,9Z,12Z,15Z,18Z,21Z)-Tetracosaheptaenoyl-CoA + H2O (R07935, EC 4.2.1.119). Catalysed by (3R)-3-hydroxyacyl-CoA dehydrogenase / 3a,7a,12a-trihydroxy-5b-cholest-24-enoyl-CoA hydratase / enoyl-CoA hydratase 2: hsd17b4 (115013548).
(3) (3R,6Z,9Z,12Z,15Z,18Z,21Z)-3-Hydroxytetracosahexaenoyl-CoA => (6Z,9Z,12Z,15Z,18Z,21Z)-3-Oxotetracosahexaenoyl-CoA. (3R,6Z,9Z,12Z,15Z,18Z,21Z)-3-Hydroxytetracosahexaenoyl-CoA + NAD+ <=> (6Z,9Z,12Z,15Z,18Z,21Z)-3-Oxotetracosahexaenoyl-CoA + NADH + H+ (R07936, EC 1.1.1.-). Catalysed by (3R)-3-hydroxyacyl-CoA dehydrogenase / 3a,7a,12a-trihydroxy-5b-cholest-24-enoyl-CoA hydratase / enoyl-CoA hydratase 2: hsd17b4.
(4) (6Z,9Z,12Z,15Z,18Z,21Z)-3-Oxotetracosahexaenoyl-CoA => (4Z,7Z,10Z,13Z,16Z,19Z)-Docosahexaenoyl-CoA. (4Z,7Z,10Z,13Z,16Z,19Z)-Docosahexaenoyl-CoA + Acetyl-CoA <=> CoA + (6Z,9Z,12Z,15Z,18Z,21Z)-3-Oxotetracosahexaenoyl-CoA (R07937, EC 2.3.1.16, 2.3.1.176). Catalysed by acetyl-CoA acyltransferase 1: acaa1; sterol carrier protein 2: scp2a (115022878).
(5) New starting compound: (6Z,9Z,12Z,15Z,18Z)-Tetracosapentaenoyl-CoA => (2E,6Z,9Z,12Z,15Z,18Z)-Tetracosahexaenoyl-CoA. (6Z,9Z,12Z,15Z,18Z)-Tetracosapentaenoyl-CoA + Oxygen <=> (2E,6Z,9Z,12Z,15Z,18Z)-Tetracosahexaenoyl-CoA + Hydrogen peroxide (R07950, EC 1.3.3.6). Catalysed by acyl-CoA oxidase: acox1, acox3.
(6) (2E,6Z,9Z,12Z,15Z,18Z)-Tetracosahexaenoyl-CoA => (3R,6Z,9Z,12Z,15Z,18Z)-3-Hydroxytetracosapentaenoyl-CoA. (3R,6Z,9Z,12Z,15Z,18Z)-3-Hydroxytetracosapentaenoyl-CoA <=> (2E,6Z,9Z,12Z,15Z,18Z)-Tetracosahexaenoyl-CoA + H2O (R07951, EC 4.2.1.119). Catalysed by (3R)-3-hydroxyacyl-CoA dehydrogenase / 3a,7a,12a-trihydroxy-5b-cholest-24-enoyl-CoA hydratase / enoyl-CoA hydratase 2: hsd17b4.
(7) (3R,6Z,9Z,12Z,15Z,18Z)-3-Hydroxytetracosapentaenoyl-CoA => (6Z,9Z,12Z,15Z,18Z)-3-Oxotetracosapentaenoyl-CoA. (3R,6Z,9Z,12Z,15Z,18Z)-3-Hydroxytetracosapentaenoyl-CoA + NAD+ <=> (6Z,9Z,12Z,15Z,18Z)-3-Oxotetracosapentaenoyl-CoA + NADH + H+ (R07952, EC 1.1.1.-). Catalysed by (3R)-3-hydroxyacyl-CoA dehydrogenase / 3a,7a,12a-trihydroxy-5b-cholest-24-enoyl-CoA hydratase / enoyl-CoA hydratase 2: hsd17b4.
(8) (6Z,9Z,12Z,15Z,18Z)-3-Oxotetracosapentaenoyl-CoA => (4Z,7Z,10Z,13Z,16Z)-Docosapentaenoyl-CoA. (4Z,7Z,10Z,13Z,16Z)-Docosapentaenoyl-CoA + Acetyl-CoA <=> CoA + (6Z,9Z,12Z,15Z,18Z)-3-Oxotetracosapentaenoyl-CoA (R07953, EC 2.3.1.16, 2.3.1.176). Catalysed by acetyl-CoA acyltransferase 1: acaa1; sterol carrier protein 2: scp2a.

Heme biosynthesis, animals and fungi, glycine => heme (module M00868, complete in this genome)
(1) Glycine <=> 5-Aminolevulinate. Succinyl-CoA + Glycine <=> 5-Aminolevulinate + CoA + CO2 (R00830, EC 2.3.1.37). Catalysed by 5-aminolevulinate synthase: alas1 (115008771), alas2 (115010878), 115010929.
(2) 5-Aminolevulinate <=> Porphobilinogen. 2 5-Aminolevulinate <=> Porphobilinogen + 2 H2O (R00036, EC 4.2.1.24). Catalysed by porphobilinogen synthase: alad (115016768).
(3) Porphobilinogen <=> Hydroxymethylbilane. 4 Porphobilinogen + H2O <=> Hydroxymethylbilane + 4 Ammonia (R00084, EC 2.5.1.61). Catalysed by hydroxymethylbilane synthase: hmbs (115018046).
(4) Hydroxymethylbilane <=> Uroporphyrinogen III. Hydroxymethylbilane <=> Uroporphyrinogen III + H2O (R03165, EC 4.2.1.75). Catalysed by uroporphyrinogen-III synthase: uros (115025131).
(5) Uroporphyrinogen III <=> Coproporphyrinogen III. Uroporphyrinogen III <=> Coproporphyrinogen III + 4 CO2 (R03197, EC 4.1.1.37). Catalysed by uroporphyrinogen decarboxylase: urod (115022953).
(6) Coproporphyrinogen III <=> Protoporphyrinogen IX. Coproporphyrinogen III + Oxygen <=> Protoporphyrinogen IX + 2 CO2 + 2 H2O (R03220, EC 1.3.3.3). Catalysed by coproporphyrinogen III oxidase: cpox (115007489).
(7) Protoporphyrinogen IX <=> Protoporphyrin. Protoporphyrinogen IX + 3 Oxygen <=> Protoporphyrin + 3 Hydrogen peroxide (R03222, EC 1.3.3.4). Catalysed by protoporphyrinogen/coproporphyrinogen III oxidase: ppox (115005400).
(8) Protoporphyrin <=> Heme. Protoporphyrin + Fe2+ <=> Heme + 2 H+ (R00310, EC 4.98.1.1). Catalysed by protoporphyrin/coproporphyrin ferrochelatase: fech (115016518).

NAD biosynthesis, tryptophan => quinolinate => NAD (module M00912, complete in this genome)
(1) L-Tryptophan <=> L-Formylkynurenine. L-Tryptophan + Oxygen <=> L-Formylkynurenine (R00678, EC 1.13.11.11, 1.13.11.52). Catalysed by tryptophan 2,3-dioxygenase: tdo2a (115014306); indoleamine 2,3-dioxygenase: ido1 (115013739), 115020208.
(2) L-Formylkynurenine <=> L-Kynurenine. L-Formylkynurenine + H2O <=> Formate + L-Kynurenine (R01959, EC 3.5.1.9). Catalysed by arylformamidase: afmid (115010359).
(3) L-Kynurenine <=> 3-Hydroxy-L-kynurenine. L-Kynurenine + Oxygen + NADPH + H+ <=> 3-Hydroxy-L-kynurenine + NADP+ + H2O (R01960, EC 1.14.13.9). Catalysed by kynurenine 3-monooxygenase: kmo (115020229).
(4) 3-Hydroxy-L-kynurenine <=> 3-Hydroxyanthranilate. 3-Hydroxy-L-kynurenine + H2O <=> 3-Hydroxyanthranilate + L-Alanine (R02668, EC 3.7.1.3). Catalysed by kynureninase: kynu (115020846).
(5) 3-Hydroxyanthranilate <=> 2-Amino-3-carboxymuconate semialdehyde. 3-Hydroxyanthranilate + Oxygen <=> 2-Amino-3-carboxymuconate semialdehyde (R02665, EC 1.13.11.6). Catalysed by 3-hydroxyanthranilate 3,4-dioxygenase: haao (115020338).
(6) 2-Amino-3-carboxymuconate semialdehyde <=> Quinolinate. Quinolinate + H2O <=> 2-Amino-3-carboxymuconate semialdehyde (R04293). Non-enzymatic.
(7) Quinolinate <=> Nicotinate D-ribonucleotide. Nicotinate D-ribonucleotide + Diphosphate + CO2 <=> Quinolinate + 5-Phospho-alpha-D-ribose 1-diphosphate (R03348, EC 2.4.2.19). Catalysed by nicotinate-nucleotide pyrophosphorylase (carboxylating): qprt (115012609).
(8) Nicotinate D-ribonucleotide <=> Deamino-NAD+. ATP + Nicotinate D-ribonucleotide <=> Diphosphate + Deamino-NAD+ (R03005, EC 2.7.7.1, 2.7.7.18). Catalysed by nicotinamide mononucleotide adenylyltransferase: nmnat2 (115006093), nmnat1 (115011438), nmnat3 (115022551).
(9) Deamino-NAD+ <=> NAD+. ATP + Deamino-NAD+ + L-Glutamine + H2O <=> AMP + Diphosphate + NAD+ + L-Glutamate (R00257, EC 6.3.5.1). Catalysed by NAD+ synthase (glutamine-hydrolysing): nadsyn1 (115023873).

Ubiquinone biosynthesis, eukaryotes, 4-hydroxybenzoate + polyprenyl-PP => ubiquinone (module M00128, complete in this genome)
(1) 4-Hydroxybenzoate + all-trans-Polyprenyl diphosphate <=> 4-Hydroxy-3-polyprenylbenzoate. all-trans-Polyprenyl diphosphate + 4-Hydroxybenzoate <=> 4-Hydroxy-3-polyprenylbenzoate + Diphosphate (R05000, EC 2.5.1.39). Catalysed by 4-hydroxybenzoate polyprenyltransferase: coq2 (115013106).
(2) 4-Hydroxy-3-polyprenylbenzoate <=> 3,4-Dihydroxy-5-polyprenylbenzoate. 4-Hydroxy-3-polyprenylbenzoate + 2 Reduced [2Fe-2S] ferredoxin + Oxygen + 2 H+ <=> 3,4-Dihydroxy-5-polyprenylbenzoate + 2 Oxidized [2Fe-2S] ferredoxin + H2O (R08770, EC 1.14.15.45). Catalysed by 4-hydroxy-3-polyprenylbenzoate 5-hydroxylase / 2-methoxy-6-polyprenylphenol 4-hydroxylase: coq6 (115027301).
(3) 3,4-Dihydroxy-5-polyprenylbenzoate <=> 3-Methoxy-4-hydroxy-5-polyprenylbenzoate. 3,4-Dihydroxy-5-polyprenylbenzoate + S-Adenosyl-L-methionine <=> 3-Methoxy-4-hydroxy-5-polyprenylbenzoate + S-Adenosyl-L-homocysteine (R08771, EC 2.1.1.114). Catalysed by polyprenyldihydroxybenzoate methyltransferase / 3-demethylubiquinol 3-O-methyltransferase: coq3 (115020743).
(4) 3-Methoxy-4-hydroxy-5-polyprenylbenzoate <=> 2-Polyprenyl-6-methoxyphenol. 3-Methoxy-4-hydroxy-5-polyprenylbenzoate <=> 2-Polyprenyl-6-methoxyphenol + CO2 (R08772, EC 4.1.1.130). Catalysed by 4-hydroxy-3-methoxy-5-polyprenylbenzoate decarboxylase: coq4 (115016435).
(5) 2-Polyprenyl-6-methoxyphenol <=> 2-Methoxy-6-all-trans-polyprenyl-1,4-benzoquinol. 2-Polyprenyl-6-methoxyphenol + 2 Reduced [2Fe-2S] ferredoxin + Oxygen + 2 H+ <=> 2-Methoxy-6-all-trans-polyprenyl-1,4-benzoquinol + 2 Oxidized [2Fe-2S] ferredoxin + H2O (R13426, EC 1.14.15.46). Catalysed by 4-hydroxy-3-polyprenylbenzoate 5-hydroxylase / 2-methoxy-6-polyprenylphenol 4-hydroxylase: coq6.
(6) 2-Methoxy-6-all-trans-polyprenyl-1,4-benzoquinol <=> 5-Methoxy-2-methyl-3-(all-trans-polyprenyl)benzene-1,4-diol. S-Adenosyl-L-methionine + 2-Methoxy-6-all-trans-polyprenyl-1,4-benzoquinol <=> S-Adenosyl-L-homocysteine + 5-Methoxy-2-methyl-3-(all-trans-polyprenyl)benzene-1,4-diol (R09737, EC 2.1.1.201). Catalysed by 2-methoxy-6-polyprenyl-1,4-benzoquinol methylase: coq5 (115013204).
(7) 5-Methoxy-2-methyl-3-(all-trans-polyprenyl)benzene-1,4-diol => 2-Polyprenyl-3-methyl-6-methoxy-1,4-benzoquinone. Reaction R13456. No gene is listed for this step.
(8) 2-Polyprenyl-3-methyl-6-methoxy-1,4-benzoquinone <=> 2-Polyprenyl-3-methyl-5-hydroxy-6-methoxy-1,4-benzoquinone. 2-Polyprenyl-3-methyl-6-methoxy-1,4-benzoquinone + NADH + Oxygen <=> 2-Polyprenyl-3-methyl-5-hydroxy-6-methoxy-1,4-benzoquinone + NAD+ + H2O (R13408, EC 1.14.13.253). Catalysed by 3-demethoxyubiquinone 3-hydroxylase (NADH): coq7 (115010405).
(9) 2-Polyprenyl-3-methyl-5-hydroxy-6-methoxy-1,4-benzoquinone <=> Ubiquinone. 2-Polyprenyl-3-methyl-5-hydroxy-6-methoxy-1,4-benzoquinone + S-Adenosyl-L-methionine <=> Ubiquinone + S-Adenosyl-L-homocysteine (R08781, EC 2.1.1.64). Catalysed by polyprenyldihydroxybenzoate methyltransferase / 3-demethylubiquinol 3-O-methyltransferase: coq3.

Tryptophan metabolism, tryptophan => kynurenine => 2-aminomuconate (module M00038, complete in this genome)
(1) L-Tryptophan <=> L-Formylkynurenine. Reaction R00678 (tdo2a, ido1, 115020208), as in step 1 of module M00912.
(2) L-Formylkynurenine <=> L-Kynurenine. Reaction R01959 (afmid), as in step 2 of module M00912.
(3) L-Kynurenine <=> 3-Hydroxy-L-kynurenine. Reaction R01960 (kmo), as in step 3 of module M00912.
(4) 3-Hydroxy-L-kynurenine <=> 3-Hydroxyanthranilate. Reaction R02668 (kynu), as in step 4 of module M00912.
(5) 3-Hydroxyanthranilate <=> 2-Amino-3-carboxymuconate semialdehyde. Reaction R02665 (haao), as in step 5 of module M00912.
(6) 2-Amino-3-carboxymuconate semialdehyde <=> 2-Aminomuconate semialdehyde. 2-Amino-3-carboxymuconate semialdehyde <=> 2-Aminomuconate semialdehyde + CO2 (R04323, EC 4.1.1.45). Catalysed by aminocarboxymuconate-semialdehyde decarboxylase: acmsd (115026651).
(7) 2-Aminomuconate semialdehyde <=> 2-Aminomuconate. 2-Aminomuconate semialdehyde + NAD+ + H2O <=> 2-Aminomuconate + H+ + NADH (R03889, EC 1.2.1.32). Catalysed by aminomuconate-semialdehyde dehydrogenase: aldh8a1 (115003574).

Purine degradation, xanthine => urea (module M00546, complete in this genome)
(1) Xanthine <=> Urate. Reaction R02103 (xdh), as in step 7 of module M00958. Alternatively: Reaction R02107 (xdh), as in step 7 of module M00958.
(2) Urate <=> 5-Hydroxyisourate. Urate + Oxygen + H2O <=> 5-Hydroxyisourate + Hydrogen peroxide (R02106, EC 1.7.3.3). Catalysed by urate oxidase: uox (115006622).
(3) 5-Hydroxyisourate <=> 5-Hydroxy-2-oxo-4-ureido-2,5-dihydro-1H-imidazole-5-carboxylate. 5-Hydroxyisourate + H2O <=> 5-Hydroxy-2-oxo-4-ureido-2,5-dihydro-1H-imidazole-5-carboxylate (R06601, EC 3.5.2.17). Catalysed by 5-hydroxyisourate hydrolase: 115004622, 115010021.
(4) 5-Hydroxy-2-oxo-4-ureido-2,5-dihydro-1H-imidazole-5-carboxylate <=> (S)-Allantoin. 5-Hydroxy-2-oxo-4-ureido-2,5-dihydro-1H-imidazole-5-carboxylate <=> (S)-Allantoin + CO2 (R06604, EC 4.1.1.97). Catalysed by 2-oxo-4-hydroxy-4-carboxy-5-ureidoimidazoline decarboxylase: urad (115025260).
(5) (S)-Allantoin <=> Allantoate. (S)-Allantoin + H2O <=> Allantoate (R02425, EC 3.5.2.5). Catalysed by allantoinase: 115007236.
(6) Allantoate <=> Urea. Allantoate + H2O <=> (S)-Ureidoglycolate + Urea (R02422, EC 3.5.3.4). Catalysed by allantoicase: allc (115006255).

Steroid hormone biosynthesis, cholesterol => pregnenolone => progesterone (module M00107, complete in this genome)
(1) Cholesterol <=> 20alpha-Hydroxycholesterol. Cholesterol + Oxygen + 2 H+ + 2 Reduced adrenal ferredoxin <=> 20alpha-Hydroxycholesterol + H2O + 2 Oxidized adrenal ferredoxin (R01454, EC 1.14.15.6). Catalysed by cholesterol monooxygenase (side-chain-cleaving): 115009784, 115009785, 115009786, 115009787.
(2) 20alpha-Hydroxycholesterol <=> 20alpha,22beta-Dihydroxycholesterol. 20alpha-Hydroxycholesterol + Oxygen + 2 Reduced adrenal ferredoxin + 2 H+ <=> 20alpha,22beta-Dihydroxycholesterol + H2O + 2 Oxidized adrenal ferredoxin (R04854, EC 1.14.15.6). Catalysed by cholesterol monooxygenase (side-chain-cleaving): 115009784, 115009785, 115009786, 115009787.
